A KEGG organism pathway
Organism: Rhizobium rhizogenes K599 (Prokaryotes > Bacteria > Alphaproteobacteria > Rhizobium)
Genes are placed on KEGG's reference pathway by orthology. The organism may not use every step.

[Reaction sequence 1 (genes listed for only part of it)]
1. Acetyl-CoA => Pyruvate. Reaction R01196 or R10866. No gene is listed for this step.
2. Pyruvate => Phosphoenolpyruvate. ATP + Pyruvate + Orthophosphate <=> AMP + Phosphoenolpyruvate + Diphosphate (R00206, EC 2.7.9.1). Catalysed by pyruvate, orthophosphate dikinase: B0909_09450.
3. Phosphoenolpyruvate => Oxaloacetate. Reaction R00345. No gene is listed for this step.
* Alternative to steps 2-3: Pyruvate => Oxaloacetate. ATP + Pyruvate + HCO3- <=> ADP + Orthophosphate + Oxaloacetate (R00344, EC 6.4.1.1). Catalysed by pyruvate carboxylase: pyc (B0909_25675).
4. Oxaloacetate => (S)-Malate. (S)-Malate + NAD+ <=> Oxaloacetate + NADH + H+ (R00342, EC 1.1.1.37). Catalysed by malate dehydrogenase: mdh (B0909_25215).
5. (S)-Malate <=> Fumarate. (S)-Malate <=> Fumarate + H2O (R01082, EC 4.2.1.2). Catalysed by fumarate hydratase, class II: fumC (B0909_04925).
6. Fumarate <=> Succinate. Quinone + Succinate <=> Hydroquinone + Fumarate (R02164, EC 1.3.5.1). Catalysed by succinate dehydrogenase flavoprotein subunit: B0909_25240; succinate dehydrogenase iron-sulfur subunit: B0909_25230; succinate dehydrogenase cytochrome b subunit: sdhC (B0909_25250); succinate dehydrogenase membrane anchor subunit: sdhD (B0909_25245).
7. Succinate => Succinyl-CoA. ATP + Succinate + CoA <=> ADP + Orthophosphate + Succinyl-CoA (R00405, EC 6.2.1.5). Catalysed by succinyl-CoA synthetase alpha subunit: B0909_25205; succinyl-CoA synthetase beta subunit: B0909_25210.
8. Succinyl-CoA => 2-Oxoglutarate. Reaction R01197. No gene is listed for this step.
9. 2-Oxoglutarate => Isocitrate. Isocitrate + NADP+ <=> 2-Oxoglutarate + CO2 + NADPH + H+ (R00267, EC 1.1.1.42). Catalysed by isocitrate dehydrogenase: B0909_03665.
10. Isocitrate => cis-Aconitate. Isocitrate <=> cis-Aconitate + H2O (R01900, EC 4.2.1.3). Catalysed by aconitate hydratase: acnA (B0909_17890), acnA (B0909_25450); aconitate hydratase 2 / 2-methylisocitrate dehydratase: B0909_23345.
11. cis-Aconitate => Citrate. Citrate <=> cis-Aconitate + H2O (R01325, EC 4.2.1.3). Catalysed by aconitate hydratase: acnA; aconitate hydratase 2 / 2-methylisocitrate dehydratase: B0909_23345.
12. Citrate => (3S)-Citryl-CoA. Reaction R01322. No gene is listed for this step.
13. (3S)-Citryl-CoA => Oxaloacetate + Acetyl-CoA. Reaction R00354. No gene is listed for this step.

[Further reactions]
* Acetyl-CoA => Malonyl-CoA. ATP + Acetyl-CoA + HCO3- <=> ADP + Orthophosphate + Malonyl-CoA (R00742, EC 6.4.1.2). Catalysed by acetyl-CoA carboxylase, biotin carboxylase subunit: accC (B0909_19070), accC (B0909_06750); acetyl-CoA carboxylase carboxyl transferase subunit alpha: B0909_20495; acetyl-CoA carboxylase carboxyl transferase subunit beta: B0909_26320; acetyl-CoA carboxylase biotin carboxyl carrier protein: accB (B0909_19075), B0909_06745, B0909_19065.
* (S)-Methylmalonyl-CoA => (R)-Methylmalonyl-CoA. (R)-Methylmalonyl-CoA <=> (S)-Methylmalonyl-CoA (R02765, EC 5.1.99.1). Catalysed by methylmalonyl-CoA/ethylmalonyl-CoA epimerase: mce (B0909_20755).
* (R)-Methylmalonyl-CoA <=> Succinyl-CoA (R00833, EC 5.4.99.2). Catalysed by methylmalonyl-CoA mutase: B0909_20750.
* Acetoacetyl-CoA => Acetyl-CoA. 2 Acetyl-CoA <=> CoA + Acetoacetyl-CoA (R00238, EC 2.3.1.9). Catalysed by acetyl-CoA C-acetyltransferase: B0909_18910, B0909_11145, B0909_21255, B0909_25885.
* 10-Formyltetrahydrofolate => 5,10-Methenyltetrahydrofolate. 5,10-Methenyltetrahydrofolate + H2O <=> 10-Formyltetrahydrofolate + H+ (R01655, EC 3.5.4.9). Catalysed by methylenetetrahydrofolate dehydrogenase (NADP+) / methenyltetrahydrofolate cyclohydrolase: B0909_10680.
* 5,10-Methenyltetrahydrofolate => 5,10-Methylenetetrahydrofolate. 5,10-Methylenetetrahydrofolate + NADP+ <=> 5,10-Methenyltetrahydrofolate + NADPH (R01220, EC 1.5.1.5). Catalysed by methylenetetrahydrofolate dehydrogenase (NADP+) / methenyltetrahydrofolate cyclohydrolase: B0909_10680.
* 5,10-Methylenetetrahydrofolate => 5-Methyltetrahydrofolate. 5-Methyltetrahydrofolate + NAD+ <=> 5,10-Methylenetetrahydrofolate + NADH + H+ (R07168, EC 1.5.1.54). Catalysed by methylenetetrahydrofolate reductase (NADH): B0909_04200, metF (B0909_02475).
* Acetate => Acetyl-CoA. ATP + Acetate + CoA <=> AMP + Diphosphate + Acetyl-CoA (R00235, EC 6.2.1.1). Catalysed by acetyl-CoA synthetase: acs (B0909_24225), acs (B0909_25765).

The pathway described above: Carbon fixation pathways in prokaryotes - Rhizobium rhizogenes K599
KEGG pathway aro00720
Class: Metabolism > Energy metabolism
